AGORA2 Blautia nov ERR2230064: Cholesterol metabolism
Organism: Blautia nov ERR2230064
4 reactions and 3 genes.

1. Dimethylallyltranstransferase, EC 2.5.1.1
   Dimethylallyl diphosphate + Isopentenyl diphosphate → Geranyl diphosphate + Diphosphate  (cytosol)
   Genes: ERR2230064.contigs.RAST.CDS.1689 and ERR2230064.contigs.RAST.CDS.1689 and ERR2230064.contigs.RAST.CDS.1689 and ERR2230064.contigs.RAST.CDS.1689

2. Geranyltranstransferase, EC 2.5.1.10
   Geranyl diphosphate + Isopentenyl diphosphate → Farnesyl diphosphate + Diphosphate  (cytosol)
   Genes: ERR2230064.contigs.RAST.CDS.1689 and ERR2230064.contigs.RAST.CDS.1689 and ERR2230064.contigs.RAST.CDS.1689 and ERR2230064.contigs.RAST.CDS.1689

3. Farnesyltranstransferase, EC 2.5.1.29
   Farnesyl diphosphate + Isopentenyl diphosphate → 2-trans,6-trans,10-trans-geranylgeranyl diphosphate(3-) + Diphosphate  (cytosol)
   Genes: ERR2230064.contigs.RAST.CDS.1689 or ERR2230064.contigs.RAST.CDS.1689 or ERR2230064.contigs.RAST.CDS.2554

4. Farnesyltranstransferase (Trans, Trans, Cis-Geranylgeranyl Diphosphate-Generating), EC 2.5.1.-
   Farnesyl diphosphate + Isopentenyl diphosphate → Diphosphate + trans,trans,cis-Geranylgeranyl diphosphate  (cytosol)
   Genes: ERR2230064.contigs.RAST.CDS.2296

Genes: ERR2230064.contigs.RAST.CDS.1689, ERR2230064.contigs.RAST.CDS.2554, ERR2230064.contigs.RAST.CDS.2296